One subsystem of bin38.mdl (vicru93/Community-scale-metabolic-modelling-in-AD), a genome-scale metabolic model of an organism or community that the file does not name: 8 reactions and 14 genes.
The model file names no subsystems; reactions are grouped by the subsystem or pathway that their identifiers have in BiGG, VMH, KEGG or MetaCyc, so a group may be only a fragment of its pathway.

1. UDP-N-acetylmuramoyl-L-alanyl-D-glutamyl-L-lysine:alanyl-D-alanine, EC 6.3.2.10
   ATP + Ala-Ala + UDP-N-acetylmuramoyl-L-alanyl-gamma-D-glutamyl-L-lysine -> ADP + Phosphate + H+ + UDPMurAc(oyl-L-Ala-D-gamma-Glu-L-Lys-D-Ala-D-Ala)  (cytosol)
   Genes: bin38.fa_assembly.RAST.CDS.2050 and bin38.fa_assembly.RAST.CDS.2050_mRNA

2. UDPMurAc(oyl-L-Ala-D-gamma-Glu-L-Lys-D-Ala-D-Ala):undecaprenyl-phosphate phospho-N-acetylmuramoyl-pentapeptide-transferase, EC 2.7.8.13
   Undecaprenylphosphate + UDPMurAc(oyl-L-Ala-D-gamma-Glu-L-Lys-D-Ala-D-Ala) <-> UMP + MurAc(oyl-L-Ala-D-gamma-Glu-L-Lys-D-Ala-D-Ala)-diphospho- undecaprenol  (cytosol)
   Genes: bin38.fa_assembly.RAST.CDS.2049 and bin38.fa_assembly.RAST.CDS.2729_mRNA and bin38.fa_assembly.RAST.CDS.2729 and bin38.fa_assembly.RAST.CDS.2049_mRNA

3. UDP-N-acetylmuramoyl-L-alanyl-gamma-D-glutamyl-meso-2,6-diaminopimeloyl-D-alanyl-D-alanine:undecaprenyl-phosphate phospho-N-acetylmuramoyl-pentapeptide-transferase, EC 2.7.8.13
   Undecaprenylphosphate + UDP-N-acetylmuramoyl-L-alanyl-D-glutamyl-6-carboxy-L-lysyl-D-alanyl- D-alanine <-> UMP + Undecaprenyl-diphospho-N-acetylmuramoyl-L-alanyl-D-glutamyl-meso-2-6-diaminopimeloyl-D-alanyl-D-alanine  (cytosol)
   Genes: bin38.fa_assembly.RAST.CDS.2049 and bin38.fa_assembly.RAST.CDS.2729_mRNA and bin38.fa_assembly.RAST.CDS.2729 and bin38.fa_assembly.RAST.CDS.2049_mRNA

4. UDP-N-acetyl-D-glucosamine:undecaprenyl-diphospho-N-acetylmuramoyl-L-alanyl-gamma-D-glutamyl-meso-2,6-diaminopimeloyl-D-alanyl-D-alanine 4-beta-N-acetylglucosaminlytransferase, EC 2.4.1.227
   UDP-N-acetylglucosamine + Undecaprenyl-diphospho-N-acetylmuramoyl-L-alanyl-D-glutamyl-meso-2-6-diaminopimeloyl-D-alanyl-D-alanine <-> UDP + Undecaprenyl-diphospho-N-acetylmuramoyl--N-acetylglucosamine-L-ala-D-glu-meso-2-6-diaminopimeloyl-D-ala-D-ala  (cytosol)
   Genes: bin38.fa_assembly.RAST.CDS.2730_mRNA and bin38.fa_assembly.RAST.CDS.2730

5. Undecaprenyl-diphospho-N-acetylmuramoyl-(N-acetylglucosamine)-, EC 6.3.1.2
   ATP + NH3 + Undecaprenyl-diphospho-N-acetylmuramoyl--N-acetylglucosamine-L-ala-D-glu-meso-2-6-diaminopimeloyl-D-ala-D-ala -> ADP + Phosphate + H+ + Undecaprenyl-diphospho-N-acetylmuramoyl-(N-acetylglucosamine)-L-alanyl-D-glutaminyl-meso-2,6-diaminopimeloyl-D-alanyl-D-alanine  (cytosol)
   Genes: bin38.fa_assembly.RAST.CDS.166_mRNA and bin38.fa_assembly.RAST.CDS.166 and bin38.fa_assembly.RAST.CDS.1244_mRNA and bin38.fa_assembly.RAST.CDS.1244

6. UDP-N-acetyl-D-glucosamine:N-acetyl-alpha-D-muramyl(oyl-L-Ala-gamma-D-Glu-L-Lys-D-Ala-D-Ala)-diphosphoundecaprenol 4-beta-N-acetylglucosaminlytransferase, EC 2.4.1.227
   UDP-N-acetylglucosamine + MurAc(oyl-L-Ala-D-gamma-Glu-L-Lys-D-Ala-D-Ala)-diphospho- undecaprenol <-> UDP + Undecaprenyl-diphospho-N-acetylmuramoyl-(N-acetylglucosamine)-L-alanyl-gamma-D-glutamyl-L-lysyl-D-alanyl-D-alanine  (cytosol)
   Genes: bin38.fa_assembly.RAST.CDS.2730_mRNA and bin38.fa_assembly.RAST.CDS.2730

7. Undecaprenyl-diphospho-N-acetylmuramoyl-(N-acetylglucosamine)-L-alanyl-gamma-D-glutamyl-L-lysyl-D-alanyl-D-alanine:ammonia ligase (ADP-forming), EC 6.3.5.-
   ATP + NH3 + Undecaprenyl-diphospho-N-acetylmuramoyl-(N-acetylglucosamine)-L-alanyl-gamma-D-glutamyl-L-lysyl-D-alanyl-D-alanine -> ADP + Phosphate + H+ + Undecaprenyl-diphospho-N-acetylmuramoyl-(N-acetylglucosamine)-L-alanyl-D-isoglutaminyl-L-lysyl-D-alanyl-D-alanine  (cytosol)
   Genes: bin38.fa_assembly.RAST.CDS.166_mRNA and bin38.fa_assembly.RAST.CDS.166 and bin38.fa_assembly.RAST.CDS.1244_mRNA and bin38.fa_assembly.RAST.CDS.1244

8. Undecaprenyl-diphosphate phosphohydrolase, EC 3.6.1.27
   H2O + Bactoprenyl diphosphate -> Phosphate + 2 H+ + Undecaprenylphosphate  (cytosol)
   Genes: bin38.fa_assembly.RAST.CDS.1572 and bin38.fa_assembly.RAST.CDS.1572_mRNA

Genes: bin38.fa_assembly.RAST.CDS.2730_mRNA, bin38.fa_assembly.RAST.CDS.2730, bin38.fa_assembly.RAST.CDS.2049, bin38.fa_assembly.RAST.CDS.2729_mRNA, bin38.fa_assembly.RAST.CDS.2729, bin38.fa_assembly.RAST.CDS.2049_mRNA, bin38.fa_assembly.RAST.CDS.166_mRNA, bin38.fa_assembly.RAST.CDS.166, bin38.fa_assembly.RAST.CDS.1244_mRNA, bin38.fa_assembly.RAST.CDS.1244, bin38.fa_assembly.RAST.CDS.2050, bin38.fa_assembly.RAST.CDS.2050_mRNA, bin38.fa_assembly.RAST.CDS.1572, bin38.fa_assembly.RAST.CDS.1572_mRNA

Subsystem: Peptidoglycan biosynthesis